One subsystem of Generated from BioCyc Pathway/Genome Database (bioasp/shogen), a genome-scale metabolic model of an organism or community that the file does not name: 7 reactions.
The model file names no subsystems; reactions are grouped by the subsystem or pathway that their identifiers have in BiGG, VMH, KEGG or MetaCyc, so a group may be only a fragment of its pathway.

reaction | equation | compartment | EC | gene rule | PMID
Agmatine amidinohydrolase | H2O: H2O + agmatine: C5H16N4 → urea: CH4N2O + putrescine: C4H14N2 | CCO-CYTOSOL | - | - | -
putrescine:2-oxoglutarate aminotransferase | putrescine: C4H14N2 + 2-oxoglutarate: C5H4O5 → 4-aminobutanal: C4H10NO + L-glutamate: C5H8NO4 | CCO-CYTOSOL | - | - | -
glutamate putrescine ligase | putrescine: C4H14N2 + L-glutamate: C5H8NO4 + ATP: C10H12N5O13P3 → H+: H + gamma-glutamyl-L-putrescine: C9H20N3O3 + ADP: C10H12N5O10P2 + phosphate: HO4P | CCO-CYTOSOL | - | - | -
rxn05124 | gamma-glutamyl-L-putrescine: C9H20N3O3 + H2O: H2O + oxygen: O2 → 4-(gamma-glutamylamino)butanal: C9H16N2O4 + hydrogen peroxide: H2O2 + ammonium: H4N | CCO-CYTOSOL | - | - | -
rxn05126 | NAD(P)+: + 4-(gamma-glutamylamino)butanal: C9H16N2O4 + H2O: H2O → 4-(L-gamma-glutamylamino)butanoate: C9H15N2O5 + NAD(P)H: + 2 H+: H | CCO-CYTOSOL | - | - | -
4-(Glutamylamino)butanoate amidohydrolase | 4-(L-gamma-glutamylamino)butanoate: C9H15N2O5 + H2O: H2O → 4-aminobutanoate: C4H9NO2 + L-glutamate: C5H8NO4 | CCO-CYTOSOL | - | - | -
4-aminobutanal:NAD+ 1-oxidoreductase | 4-aminobutanal: C4H10NO + NAD+: C21H26N7O14P2 + H2O: H2O → 4-aminobutanoate: C4H9NO2 + NADH: C21H27N7O14P2 + 2 H+: H | CCO-CYTOSOL | - | - | -

Subsystem: superpathway of L-arginine, putrescine, and 4-aminobutanoate degradation